One subsystem of agita_genomic (mishakula-group/Dechloromonas_agitata_GSM), a genome-scale metabolic model of an organism or community that the file does not name: 4 reactions and 2 genes.

- Isopentenyldiphosphate-c0 ⇌ DMAPP-c0 in the cytosol. Isopentenyl-diphosphate delta3-delta2-isomerase (EC 5.3.3.2), no gene assigned. KEGG R01123; MetaNetX MNXR100796.
- Isopentenyldiphosphate-c0 + DMAPP-c0 ⇌ PPi-c0 + H+-c0 + Geranyldiphosphate-c0 in the cytosol. GPPSYN-RXN (EC 2.5.1.1), encoded by NZ_KI912532_1_3431477_3432358. KEGG R01658; MetaNetX MNXR97512.
- Isopentenyldiphosphate-c0 + Geranyldiphosphate-c0 → PPi-c0 + H+-c0 + Farnesyldiphosphate-c0 in the cytosol. Geranyl-diphosphate:isopentenyl-diphosphate geranyltrans-transferase (EC 2.5.1.10), encoded by NZ_KI912532_1_3431495_3432334. KEGG R02003; MetaNetX MNXR99634.
- Isopentenyl phosphate ⇌ DMAP in the cytosol. Isopentenyl phosphate isomerase (EC 5.3.3.2), no gene assigned.

Genes: NZ_KI912532_1_3431477_3432358, NZ_KI912532_1_3431495_3432334

Subsystem: bisabolene biosynthesis (engineered)